Cardiolipin Biosynthesis CL(18:1(9Z)/20:2(11Z,14Z)/20:3(11Z,14Z,17Z)/18:1(9Z)) (SMP0292698)

Organism: Mus musculus
Category: Metabolite Pathway / Metabolic

Description
Cardiolipin (CL) is an important component of the inner mitochondrial membrane where it constitutes about 20% of the total lipid composition. It is essential for the optimal function of numerous enzymes that are involved in mitochondrial energy metabolism (Wikipedia). Cardiolipin biosynthesis occurs mainly in the mitochondria, but there also exists an alternative synthesis route for CDP-diacylglycerol that takes place in the endoplasmic reticulum. This second route may supplement this pathway. All membrane-localized enzymes are coloured dark green in the image. First, dihydroxyacetone phosphate (or glycerone phosphate) from glycolysis is used by the cytosolic enzyme glycerol-3-phosphate dehydrogenase [NAD(+)] to synthesize sn-glycerol 3-phosphate. Second, the mitochondrial outer membrane enzyme glycerol-3-phosphate acyltransferase esterifies an acyl-group to the sn-1 position of sn-glycerol 3-phosphate to form 1-acyl-sn-glycerol 3-phosphate (lysophosphatidic acid or LPA). Third, the enzyme 1-acyl-sn-glycerol-3-phosphate acyltransferase converts LPA into phosphatidic acid (PA or 1,2-diacyl-sn-glycerol 3-phosphate) by esterifying an acyl-group to the sn-2 position of the glycerol backbone. PA is then transferred to the inner mitochondrial membrane to continue cardiolipin synthesis. Fourth, magnesium-dependent phosphatidate cytidylyltransferase catalyzes the conversion of PA into CDP-diacylglycerol. Fifth, CDP-diacylglycerol--glycerol-3-phosphate 3-phosphatidyltransferase synthesizes phosphatidylglycerophosphate (PGP). Sixth, phosphatidylglycerophosphatase and protein-tyrosine phosphatase dephosphorylates PGP to form phosphatidylglycerol (PG). Last, cardiolipin synthase catalyzes the synthesis of cardiolipin by transferring a phosphatidyl group from a second CDP-diacylglycerol to PG. It requires a divalent metal cation cofactor.

Reactions among these elements
1. Dihydroxyacetone phosphate + NADH => Glycerol 3-phosphate + NAD; catalysed by Glycerol-3-phosphate dehydrogenase [NAD(+)], cytoplasmic (Gpd1)
2. Oleoyl-CoA + Glycerol 3-phosphate => Coenzyme A + LysoPA(18:1(9Z)/0:0); catalysed by Glycerol-3-phosphate acyltransferase (Gpam), glycerol-3-phosphate acyltransferase
3. LysoPA(18:1(9Z)/0:0) + Eicosadienoyl-CoA => Coenzyme A + PA(18:1(9Z)/20:2(11Z,14Z)); catalysed by 1-Acyl-sn-glycerol-3-phosphate acyltransferase epsilon

Proteins
Glycerol-3-phosphate dehydrogenase [NAD(+)], cytoplasmic (Gpd1, P13707); Glycerol-3-phosphate dehydrogenase [NAD(+)], cytoplasmic (Gpd1, Q5DTS5); 1-Acyl-sn-glycerol-3-phosphate acyltransferase epsilon (Agpat5, Q9D1E8); 1-acyl-sn-glycerol-3-phosphate acyltransferase epsilon (Agpat5, Q8CGN6); Phosphatidate cytidylyltransferase 2 (Cds2, Q99L43); Phosphatidate cytidylyltransferase 2 (Cds2, Q6NSU1); CDP-diacylglycerol--glycerol-3-phosphate 3-phosphatidyltransferase, mitochondrial (Pgs1, Q8BHF7); CDP-diacylglycerol--glycerol-3-phosphate 3-phosphatidyltransferase, mitochondrial (Pgs1, Q8R4R7); Phosphatidylglycerophosphatase and protein-tyrosine phosphatase 1 (Ptpmt1, Q66GT5); Phosphatidylglycerophosphatase and protein-tyrosine phosphatase 1 (Ptpmt1, Q9D622); Glycerol-3-phosphate acyltransferase; Cardiolipin synthase

Genes in the diagram
Gpam, Crls1

Metabolites
Coenzyme A; Cytidine monophosphate; Cytidine triphosphate; Dihydroxyacetone phosphate; Eicosadienoyl-CoA; Glycerol 3-phosphate; Hydrogen Ion; LysoPA(18:1(9Z)/0:0); NAD; NADH; Oleoyl-CoA; PA(18:1(9Z)/20:2(11Z,14Z)); PG(16:0/16:0); Phosphate; Pyrophosphate; Water

References
PMID 3027100, PMID 3755721, PMID 3015943, PMID 1721057, PMID 16682971, PMID 16141072